TBepi4208Balanced (celawson87/reverseEcology): Pterin metabolism|Methanopterin biosynthesis2|tRNA modification Archaea Henri|Folate Biosynthesis|Queuosine-Archaeosine Biosynthesis|Folate Biosynthesis (Phoenix Copy)|Zinc regulated enzymes|Pterin metabolism 3
Organism: an organism or community that the file does not name
5 reactions and 1 gene.

1. GTP 7,8-8,9-dihydrolase, EC 3.5.4.16
   H2O + GTP => Formamidopyrimidine nucleoside triphosphate  (cytoplasm)
   Genes: kb|g.236069.CDS.620

2. Formamidopyrimidine nucleoside triphosphate 7,8-8,9-dihydrolase, EC 3.5.4.16
   H2O + Formamidopyrimidine nucleoside triphosphate <=> H+ + 2,5-Diaminopyrimidine nucleoside triphosphate + Formate  (cytoplasm)
   Genes: kb|g.236069.CDS.620

3. GTP 7,8-8,9-dihydrolase, EC 3.5.4.16, 6.-.-.-
   2,5-Diaminopyrimidine nucleoside triphosphate <=> 2,5-Diamino-6-(5'-triphosphoryl-3',4'-trihydroxy-2'-oxopentyl)- amino-4-oxopyrimidine  (cytoplasm)
   Genes: kb|g.236069.CDS.620

4. GTP 7,8-8,9-dihydrolase, EC 3.5.4.16
   H2O + GTP => H+ + Formate + 7,8-Dihydroneopterin 3'-triphosphate  (cytoplasm)
   Genes: kb|g.236069.CDS.620

5. 2-Amino-4-hydroxy-6-(erythro-1,2,3-trihydroxypropyl), EC 3.5.4.16
   H2O + 7,8-Dihydroneopterin 3'-triphosphate => 2,5-Diamino-6-(5'-triphosphoryl-3',4'-trihydroxy-2'-oxopentyl)- amino-4-oxopyrimidine  (cytoplasm)
   Genes: kb|g.236069.CDS.620